One subsystem of ZS_bin_24_pep (JianfengLiu1/Biohydrogen_GEMs_iMeta), a genome-scale metabolic model of an organism or community that the file does not name: 5 reactions and 4 genes.
The model file names no subsystems; reactions are grouped by the subsystem or pathway that their identifiers have in BiGG, VMH, KEGG or MetaCyc, so a group may be only a fragment of its pathway.

1. Alanyl aminopeptidase (cys-gly), EC 3.4.11.1, 3.4.11.2, 3.4.11.23, 3.4.13.-, 3.4.13.18
   Cys Gly + H2O -> L-Cysteine + Glycine  (cytosol)
   Genes: ZS_bin_24_GM000817

2. Cysteine desulfurase
   L-Cysteine <-> L-Alanine + Sulfur  (cytosol)

3. 3',5'-bisphosphate nucleotidase, EC 3.1.3.7, 3.1.3.97
   H2O + Adenosine 3',5'-bisphosphate -> AMP + Phosphate  (cytosol)
   Genes: ZS_bin_24_GM000302

4. Serine O-acetyltransferase, EC 2.3.1.30
   Acetyl-CoA + L-Serine <-> O-Acetyl-L-serine + CoA  (cytosol)
   Genes: ZS_bin_24_GM000034

5. Cysteine synthase, EC 2.5.1.47, 2.5.1.65
   O-Acetyl-L-serine + Hydrogen sulfide -> Acetate + L-Cysteine + H+  (cytosol)
   Genes: ZS_bin_24_GM000033

Subsystem: Cysteine Metabolism